One subsystem of AGORA2 Escherichia coli KTE187, a genome-scale metabolic model of Escherichia coli KTE187, version 2.01: 4 reactions and 9 genes.

- Geranyl diphosphate + H2O <=> (3R)-Linalool + Diphosphate in the cytosol. geranyl-diphosphate diphosphate-lyase [(3R)-linalool-forming], encoded by WP_001295939.1 or A13K_RS16160.
- H2O + NAD+ + trans-Citral <=> Geranic acid + 2 H+ + NADH in the cytosol. geranial:NAD+ oxidoreductase, encoded by WP_001289179.1 or A13K_RS03250 or WP_000799949.1.
- 3-Hydroxy-5-methylhex-4-enoyl-CoA + NAD+ <=> 5-Methyl-3-oxo-4-hexenoyl-CoA + H+ + NADH in the cytosol. 3-hydroxy-5-methylhex-4-enoyl-CoA:NAD+ oxidoreductase, encoded by A13K_RS08390 or A13K_RS01060.
- 3-Hydroxy-3-(4-methylpent-3-en-1-yl)glutaryl-CoA <=> 7-Methyl-3-oxo-6-octenoyl-CoA + Acetate in the cytosol. 3-hydroxy-3-(4-methylpent-3-en-1-yl)glutaryl-CoA acetate-lyase, encoded by A13K_RS04300 or WP_000224714.1.

Genes: WP_001295939.1, A13K_RS16160, WP_001289179.1, A13K_RS03250, WP_000799949.1, A13K_RS08390, A13K_RS01060, A13K_RS04300, WP_000224714.1

Subsystem: Geraniol degradation